blankName (saracardoso/Metabolic_Models): Fatty acid biosynthesis (even-chain)
Organism: Homo sapiens
30 reactions and 6 genes.

1. MAR02152, EC 2.3.1.85, 2.3.1.179
   acetyl-[ACP] + H+ + malonyl-[ACP] -> [ACP] + acetoacetyl-[ACP] + CO2  (cytosol)
   Genes: OXSM or FASN
   Evidence: PMID 11750882, 4452359, 6137188, 7567999, 7834997, 8962082 Closed in the default model.

2. MAR02153, EC 2.3.1.85, 2.3.1.86, 1.1.1.100
   acetoacetyl-[ACP] + H+ + NADPH -> (R)-3-hydroxybutanoyl-[ACP] + NADP+  (cytosol)
   Genes: FASN
   Evidence: PMID 11750882, 4452359, 6137188, 7567999, 7834997, 8962082 Closed in the default model.

3. MAR02154, EC 2.3.1.85, 4.2.1.59
   (R)-3-hydroxybutanoyl-[ACP] -> but-2-enoyl-[ACP] + H2O  (cytosol)
   Genes: FASN
   Evidence: PMID 6137188, 8962082 Closed in the default model.

4. MAR02155, EC 2.1.3.85, 1.3.1.39
   but-2-enoyl-[ACP] + H+ + NADPH -> butyryl-[ACP] + NADP+  (cytosol)
   Genes: PECR or MECR or FASN Closed in the default model.

5. MAR02156, EC 2.3.1.85, 2.3.1.41, 2.3.1.179
   butyryl-[ACP] + H+ + malonyl-[ACP] -> [ACP] + 3-oxohexanoyl-[ACP] + CO2  (cytosol)
   Genes: OXSM or FASN
   Evidence: PMID 11750882, 4452359, 6137188, 7567999, 7834997, 8962082 Closed in the default model.

6. MAR02157, EC 2.3.1.85, 2.3.1.86, 1.1.1.100
   3-oxohexanoyl-[ACP] + H+ + NADPH -> D-3-hydroxyhexanoyl-[ACP] + NADP+  (cytosol)
   Genes: FASN
   Evidence: PMID 11750882, 4452359, 6137188, 7567999, 7834997, 8962082 Closed in the default model.

7. MAR02158, EC 2.3.1.85, 4.2.1.59
   D-3-hydroxyhexanoyl-[ACP] -> (2E)-hexenoyl-[ACP] + H2O  (cytosol)
   Genes: FASN
   Evidence: PMID 7567999 Closed in the default model.

8. MAR02159, EC 2.3.1.85, 1.3.1.39
   (2E)-hexenoyl-[ACP] + H+ + NADPH -> hexanoyl-[ACP] + NADP+  (cytosol)
   Genes: FASN
   Evidence: PMID 7567999 Closed in the default model.

9. MAR02160, EC 2.3.1.85, 2.3.1.41, 2.3.1.179
   H+ + hexanoyl-[ACP] + malonyl-[ACP] -> [ACP] + 3-oxooctanoyl-[ACP] + CO2  (cytosol)
   Genes: OXSM or FASN
   Evidence: PMID 11750882, 4452359, 6137188, 7567999, 7834997, 8962082 Closed in the default model.

10. MAR02161, EC 2.3.1.85, 2.3.1.86, 1.1.1.100
   3-oxooctanoyl-[ACP] + H+ + NADPH -> (R)-3-hydroxyoctanoyl-[ACP] + NADP+  (cytosol)
   Genes: FASN
   Evidence: PMID 11750882, 4452359, 6137188, 7567999, 7834997, 8962082 Closed in the default model.

11. MAR02162, EC 2.3.1.85, 4.2.1.59
   (R)-3-hydroxyoctanoyl-[ACP] -> (2E)-octenoyl-[ACP] + H2O  (cytosol)
   Genes: FASN
   Evidence: PMID 7567999 Closed in the default model.

12. MAR02163, EC 2.3.1.85, 1.3.1.39
   (2E)-octenoyl-[ACP] + H+ + NADPH -> NADP+ + octanoyl-[ACP]  (cytosol)
   Genes: FASN
   Evidence: PMID 7567999 Closed in the default model.

13. MAR02164, EC 2.3.1.85, 2.3.1.41, 2.3.1.179
   H+ + malonyl-[ACP] + octanoyl-[ACP] -> [ACP] + 3-oxodecanoyl-[ACP] + CO2  (cytosol)
   Genes: OXSM or FASN
   Evidence: PMID 11750882, 4452359, 6137188, 7567999, 7834997, 8962082 Closed in the default model.

14. MAR02165, EC 2.3.1.85, 2.3.1.86, 1.1.1.100
   3-oxodecanoyl-[ACP] + H+ + NADPH -> (R)-3-hydroxydecanoyl-[ACP] + NADP+  (cytosol)
   Genes: FASN
   Evidence: PMID 11750882, 4452359, 6137188, 7567999, 7834997, 8962082 Closed in the default model.

15. MAR02166, EC 2.3.1.85, 4.2.1.59
   (R)-3-hydroxydecanoyl-[ACP] -> (2E)-decenoyl-[ACP] + H2O  (cytosol)
   Genes: FASN
   Evidence: PMID 7567999 Closed in the default model.

16. MAR02167, EC 2.3.1.85, 1.3.1.39
   (2E)-decenoyl-[ACP] + H+ + NADPH -> decanoyl-[ACP] + NADP+  (cytosol)
   Genes: FASN
   Evidence: PMID 7567999 Closed in the default model.

17. MAR02168, EC 2.3.1.85, 2.3.1.41, 2.3.1.179
   decanoyl-[ACP] + H+ + malonyl-[ACP] -> [ACP] + 3-oxododecanoyl-[ACP] + CO2  (cytosol)
   Genes: OXSM or FASN
   Evidence: PMID 11750882, 4452359, 6137188, 7567999, 7834997, 8962082 Closed in the default model.

18. MAR02169, EC 2.3.1.85, 2.3.1.86, 1.1.1.100
   3-oxododecanoyl-[ACP] + H+ + NADPH -> D-3-hydroxydodecanoyl-[ACP] + NADP+  (cytosol)
   Genes: FASN
   Evidence: PMID 11750882, 4452359, 6137188, 7567999, 7834997, 8962082 Closed in the default model.

19. MAR02170, EC 2.3.1.85, 4.2.1.59
   D-3-hydroxydodecanoyl-[ACP] -> (2E)-dodecenoyl-[ACP] + H2O  (cytosol)
   Genes: FASN
   Evidence: PMID 7567999 Closed in the default model.

20. MAR02171, EC 2.3.1.85, 1.3.1.39
   (2E)-dodecenoyl-[ACP] + H+ + NADPH -> dodecanoyl-[ACP] + NADP+  (cytosol)
   Genes: FASN
   Evidence: PMID 7567999 Closed in the default model.

21. MAR02173, EC 2.3.1.85, 2.3.1.41, 2.3.1.179
   dodecanoyl-[ACP] + H+ + malonyl-[ACP] -> [ACP] + 3-oxotetradecanoyl-[ACP] + CO2  (cytosol)
   Genes: OXSM or FASN
   Evidence: PMID 11750882, 4452359, 6137188, 7567999, 7834997, 8962082 Closed in the default model.

22. MAR02174, EC 2.3.1.85, 2.3.1.86, 1.1.1.100
   3-oxotetradecanoyl-[ACP] + H+ + NADPH -> HMA + NADP+  (cytosol)
   Genes: FASN
   Evidence: PMID 11750882, 4452359, 6137188, 7567999, 7834997, 8962082 Closed in the default model.

23. MAR02175, EC 2.3.1.85, 4.2.1.59
   HMA -> (2E)-tetradecenoyl-[ACP] + H2O  (cytosol)
   Genes: FASN
   Evidence: PMID 7567999 Closed in the default model.

24. MAR02176, EC 2.3.1.85, 1.3.1.39
   (2E)-tetradecenoyl-[ACP] + H+ + NADPH -> NADP+ + tetradecanoyl-[ACP]  (cytosol)
   Genes: FASN
   Evidence: PMID 7567999 Closed in the default model.

25. MAR02178, EC 2.3.1.85, 2.3.1.41, 2.3.1.179
   H+ + malonyl-[ACP] + tetradecanoyl-[ACP] -> [ACP] + 3-oxohexadecanoyl-[ACP] + CO2  (cytosol)
   Genes: OXSM or FASN
   Evidence: PMID 11750882, 4452359, 6137188, 7567999, 7834997, 8962082 Closed in the default model.

26. MAR02179, EC 2.3.1.85, 2.3.1.86, 1.1.1.100
   3-oxohexadecanoyl-[ACP] + H+ + NADPH -> (R)-3-hydroxypalmitoyl-[ACP] + NADP+  (cytosol)
   Genes: FASN
   Evidence: PMID 11750882, 4452359, 6137188, 7567999, 7834997, 8962082 Closed in the default model.

27. MAR02180, EC 2.3.1.85, 4.2.1.59
   (R)-3-hydroxypalmitoyl-[ACP] -> (2E)-hexadecenoyl-[ACP] + H2O  (cytosol)
   Genes: FASN
   Evidence: PMID 7567999 Closed in the default model.

28. MAR02181, EC 2.3.1.85, 1.3.1.39
   (2E)-hexadecenoyl-[ACP] + H+ + NADPH -> hexadecanoyl-[ACP] + NADP+  (cytosol)
   Genes: FASN
   Evidence: PMID 7567999 Closed in the default model.

29. MAR04156, EC 6.4.1.2
   acetyl-CoA + ATP + HCO3- -> ADP + H+ + malonyl-CoA + Pi  (cytosol)
   Genes: ACACB or ACACA
   Evidence: PMID 7732023, 16854592, 18455495, 10677481, 16721829, 17126822, 235695, 24055, 6116153, 6116159, 6116163, 6138355, 7732023, 9099716

30. MAR04295, EC 6.4.1.2
   acetyl-CoA + ATP + HCO3- -> ADP + H+ + malonyl-CoA + Pi  (mitochondria)
   Genes: ACACB
   Evidence: PMID 10677481, 16721829, 17126822, 235695, 24055, 6116153, 6116159, 6116163, 6138355, 7732023, 9099716 Closed in the default model.